Pantothenate and CoA biosynthesis in Streptococcus pneumoniae TIGR4
Subsystem of 170187.11 (emmamglass/Bacterial_Pathogens_GENRE_Database), a genome-scale metabolic model of Streptococcus pneumoniae TIGR4. It holds 12 reactions and 12 genes.
The model file names no subsystems; reactions are grouped by the subsystem or pathway that their identifiers have in BiGG, VMH, KEGG or MetaCyc, so a group may be only a fragment of its pathway.
Gene identifiers with a prefix, such as spn:SP_1699, appear to be sequence matches in KEGG and can belong to other species.

1. CoA:apo-[acyl-carrier-protein] pantetheinephosphotransferase, EC 2.7.8.-, 2.7.8.7
   apo-ACP + CoA <-> Adenosine 3-5-bisphosphate + ACP  (cytosol)
   Genes: spn:SP_1699

2. (R)-Pantoate:NADP+ 2-oxidoreductase, EC 1.1.1.169
   Pantoate + NADP <-> 2-Dehydropantoate + NADPH + H+  (cytosol)
   Genes: sdz:Asd1617_00381

3. ATP:pantothenate 4'-phosphotransferase, EC 2.7.1.33, 2.7.1.34
   Pantetheine + ATP <-> Phosphopantetheine + ADP + H+  (cytosol)
   Genes: spn:SP_0839

4. Pantetheine-Phosphate Adenylyltransferase, EC 2.7.7.3
   Phosphopantetheine + ATP -> PPi + Dephospho-CoA  (cytosol)
   Genes: spn:SP_1968

5. Dephospho-Coa Kinase, EC 2.7.1.24
   Dephospho-CoA + ATP -> ADP + CoA + H+  (cytosol)
   Genes: spn:SP_0971

6. ATP:pantothenate 4'-phosphotransferase, EC 2.7.1.33
   PAN + ATP <-> ADP + H+ + 4-phosphopantothenate  (cytosol)
   Genes: spn:SP_0839

7. (R)-4'-Phosphopantothenate:L-Cysteine Ligase, EC 6.3.2.5
   4-phosphopantothenate + CTP + L-Cysteine -> (R)-4'-Phosphopantothenoyl-L-cysteine + PPi + CMP + 2 H+  (cytosol)
   Genes: spn:SP_1230

8. N-[(R)-4'-Phosphopantothenoyl]-L-cysteine carboxy-lyase, EC 4.1.1.36
   (R)-4'-Phosphopantothenoyl-L-cysteine + H+ -> CO2 + Phosphopantetheine  (cytosol)
   Genes: spn:SP_1231 or stu:STH8232_0694

9. ATP:pantothenate 4'-phosphotransferase, EC 2.7.1.33
   N-Pantothenoylcysteine + ATP <-> ADP + H+ + (R)-4'-Phosphopantothenoyl-L-cysteine  (cytosol)
   Genes: spn:SP_0839

10. Acetolactate Synthase, EC 2.2.1.6
   2 Pyruvate + H+ -> ALCTT + CO2  (cytosol)
   Genes: spn:SP_0446 or spn:SP_0445

11. 2,3-Dihydroxy-3-Methylbutanoate:Nadp+ Oxidoreductase (Isomerizing), EC 1.1.1.86
   NADPH + H+ + ALCTT <-> 2,3-Dihydroxy-isovalerate + NADP  (cytosol)
   Genes: spd:SPD_0406

12. 2,3-Dihydroxy-3-methylbutanoate hydro-lyase, EC 4.2.1.9
   2,3-Dihydroxy-isovalerate -> H2O + 3-Methyl-2-oxobutanoate  (cytosol)
   Genes: spn:SP_2126

Genes: spn:SP_0971, spn:SP_1699, spn:SP_1230, sdz:Asd1617_00381, spn:SP_1968, spn:SP_1231, stu:STH8232_0694, spn:SP_0839, spn:SP_0446, spn:SP_0445, spd:SPD_0406, spn:SP_2126